AGORA 1.03 Bacteroides ureolyticus DSM 20703: Sulfur metabolism
Organism: Bacteroides ureolyticus DSM 20703
5 reactions and 8 genes.

- 2-Demethylmenaquinol 8 [cytosol] + Polysulfide [extracellular space] → 2-Demethylmenaquinone 8 [cytosol] + 2 Hydrogen sulfide [extracellular space]. Polysulfide reductase (2-demethylmenaquinone), encoded by 1121102.3.peg.280 and 1121102.3.peg.281 and 1121102.3.peg.282.
- Menaquinol 8 [cytosol] + Polysulfide [extracellular space] → 2 Hydrogen sulfide [extracellular space] + Menaquinone 8 [cytosol]. Polysulfide reductase (Menaquinol), encoded by 1121102.3.peg.280 and 1121102.3.peg.281 and 1121102.3.peg.282.
- ATP + GTP + H2O + sulfate → 5-adenylyl sulfate(2-) + GDP + phosphate + Diphosphate in the cytosol. Sulfate adenyltransferase (EC 2.7.7.4), encoded by 1121102.3.peg.726.
- H+ + NADPH + Oxidized thioredoxin ⇌ NADP+ + Reduced thioredoxin in the cytosol. Thioredoxin reductase (EC 1.8.1.9), encoded by g.29563.CDS.705 or g.29563.CDS.485.
- 2 Reduced glutathione + thiosulfate(2-) ⇌ Oxidized glutathione + Hydrogen sulfide + Sulfite in the cytosol. Thiosulfate thiol sulfurtransferase, encoded by g.29563.CDS.1244 or g.29563.CDS.490.